One subsystem of 1310.8 (emmamglass/Bacterial_Pathogens_GENRE_Database), a genome-scale metabolic model of Streptococcus sobrinus: 3 reactions and 6 genes.
The model file names no subsystems; reactions are grouped by the subsystem or pathway that their identifiers have in BiGG, VMH, KEGG or MetaCyc, so a group may be only a fragment of its pathway.
Gene identifiers with a prefix, such as rrs:RoseRS_2559, appear to be sequence matches in KEGG and can belong to other species.

1. ALAR, EC 5.1.1.1
   L-Alanine <-> D-Alanine  (cytosol)
   Genes: rrs:RoseRS_2559 or ssob:DK181_02175 or ckp:ckrop_1741

2. D-Alanine:poly(ribitol phosphate) ligase (AMP-forming), EC 6.1.1.13
   (Ribitol phosphate)n + ATP + D-Alanine <-> O-D-Alanyl-poly(ribitol phosphate) + PPi + AMP + H+  (cytosol)
   Genes: ssob:DK181_01360 or ssob:DK181_01370

3. ALAALAr, EC 6.3.2.4
   ATP + 2 D-Alanine -> ADP + Phosphate + H+ + Ala-Ala  (cytosol)
   Genes: ssob:DK181_07240

Genes: rrs:RoseRS_2559, ssob:DK181_02175, ckp:ckrop_1741, ssob:DK181_01360, ssob:DK181_01370, ssob:DK181_07240

Subsystem: D-Alanine metabolism